long-chain fatty acid activation in an organism or community that the file does not name
Subsystem of GCA_051201525.1 (dienerlab/2026_strain_course), a genome-scale metabolic model of an organism or community that the file does not name. It holds 33 reactions and 1 gene.

reaction | equation | compartment | EC | gene rule | PMID
Butanoate:CoA ligase (AMP-forming) | ATP + CoA + Butyrate => PPi + H+ + AMP + Butyryl-CoA | cytosol | 6.2.1.2, 6.2.1.3 | CP170812_1_879 | -
Palmitate:CoA ligase (AMP-forming) | ATP + CoA + Palmitate => PPi + H+ + AMP + Palmitoyl-CoA | cytosol | 6.2.1.2, 6.2.1.3 | CP170812_1_879 | -
FACOAL140(ISO) | ATP + CoA + fa1 => PPi + AMP + fa1coa | cytosol | 6.2.1.2, 6.2.1.3 | CP170812_1_879 | -
FACOAL150(anteiso) | ATP + CoA + fa4 => PPi + AMP + fa4coa | cytosol | 6.2.1.2, 6.2.1.3 | CP170812_1_879 | -
FACOAL150(ISO) | ATP + CoA + fa3 => PPi + AMP + fa3coa | cytosol | 6.2.1.2, 6.2.1.3 | CP170812_1_879 | -
FACOAL160(ISO) | ATP + CoA + fa6 => PPi + AMP + fa6coa | cytosol | 6.2.1.2, 6.2.1.3 | CP170812_1_879 | -
FACOAL170(anteiso) | ATP + CoA + fa12 => PPi + AMP + fa12coa | cytosol | 6.2.1.2, 6.2.1.3 | CP170812_1_879 | -
FACOAL170(ISO) | ATP + CoA + fa11 => PPi + AMP + fa11coa | cytosol | 6.2.1.2, 6.2.1.3 | CP170812_1_879 | -
acyl-coenzyme A ligase | ATP + CoA + Myristic acid => PPi + H+ + AMP + Myristoyl-CoA | cytosol | 6.2.1.2, 6.2.1.3 | CP170812_1_879 | -
fatty-acid-CoA ligase (decanoate transport via vectoral Co-A coupling) | ATP [cytosol] + CoA [cytosol] + H+ [extracellular space] + Decanoate [extracellular space] => PPi [cytosol] + 2 H+ [cytosol] + AMP [cytosol] + Decanoyl-CoA [cytosol] | several | 6.2.1.2, 6.2.1.3 | CP170812_1_879 | -
fatty-acid-CoA ligase (dodecanoate transport via vectoral Co-A coupling) | ATP [cytosol] + CoA [cytosol] + H+ [extracellular space] + ddca [extracellular space] => PPi [cytosol] + 2 H+ [cytosol] + AMP [cytosol] + Lauroyl-CoA [cytosol] | several | 6.2.1.2, 6.2.1.3 | CP170812_1_879 | -
fatty-acid-CoA ligase (tetradecanoate transport via vectoral Co-A coupling) | ATP [cytosol] + CoA [cytosol] + H+ [extracellular space] + Myristic acid [extracellular space] => PPi [cytosol] + 2 H+ [cytosol] + AMP [cytosol] + Myristoyl-CoA [cytosol] | several | 6.2.1.2, 6.2.1.3 | CP170812_1_879 | -
fatty-acid-CoA ligase (tetradecenoate transport via vectoral Co-A coupling) | ATP [cytosol] + CoA [cytosol] + H+ [extracellular space] + tetradecenoate [extracellular space] => PPi [cytosol] + H+ [cytosol] + AMP [cytosol] + Tetradecenoyl-CoA [cytosol] | several | 6.2.1.2, 6.2.1.3 | CP170812_1_879 | -
fatty-acid-CoA ligase (hexadecanoate transport via vectoral Co-A coupling) | ATP [cytosol] + CoA [cytosol] + H+ [extracellular space] + Palmitate [extracellular space] => PPi [cytosol] + 2 H+ [cytosol] + AMP [cytosol] + Palmitoyl-CoA [cytosol] | several | 6.2.1.2, 6.2.1.3 | CP170812_1_879 | -
fatty-acid-CoA ligase (hexadecenoate transport via vectoral Co-A coupling) | ATP [cytosol] + CoA [cytosol] + H+ [extracellular space] + hexadecenoate [extracellular space] => PPi [cytosol] + H+ [cytosol] + AMP [cytosol] + Hexadecenoyl-CoA [cytosol] | several | 6.2.1.2, 6.2.1.3 | CP170812_1_879 | -
fatty-acid-CoA ligase (octadecanoate transport via vectoral Co-A coupling) | ATP [cytosol] + CoA [cytosol] + H+ [extracellular space] + ocdca [extracellular space] => PPi [cytosol] + 2 H+ [cytosol] + AMP [cytosol] + strcoa [cytosol] | several | 6.2.1.2, 6.2.1.3 | CP170812_1_879 | -
fatty-acid-CoA ligase (octadecenoate transport via vectoral Co-A coupling) | ATP [cytosol] + CoA [cytosol] + H+ [extracellular space] + octadecenoate [extracellular space] => PPi [cytosol] + H+ [cytosol] + AMP [cytosol] + Octadecenoyl-CoA [cytosol] | several | 6.2.1.2, 6.2.1.3 | CP170812_1_879 | -
fatty-acid-CoA ligase (hexanoate transport via vectoral Co-A coupling) | ATP [cytosol] + CoA [cytosol] + H+ [extracellular space] + Hexanoate [extracellular space] => PPi [cytosol] + 2 H+ [cytosol] + AMP [cytosol] + Hexanoyl-CoA [cytosol] | several | 6.2.1.2, 6.2.1.3 | CP170812_1_879 | -
fatty-acid-CoA ligase (octanoate transport via vectoral Co-A coupling) | ATP [cytosol] + CoA [cytosol] + H+ [extracellular space] + octanoate [extracellular space] => PPi [cytosol] + 2 H+ [cytosol] + AMP [cytosol] + Octanoyl-CoA [cytosol] | several | 6.2.1.2, 6.2.1.3 | CP170812_1_879 | -
octanoyl-CoA ligase | ATP + CoA + octanoate => PPi + H+ + AMP + Octanoyl-CoA | cytosol | 6.2.1.2, 6.2.1.3 | CP170812_1_879 | -
fatty-acid--CoA ligase (octadecynoate) | ATP + CoA + octadecynoate => PPi + AMP + Octadecynoyl-CoA | cytosol | 6.2.1.2, 6.2.1.3 | CP170812_1_879 | -
acyl-coenzyme A ligase | ATP + CoA + ocdca => PPi + H+ + AMP + strcoa | cytosol | 6.2.1.2, 6.2.1.3 | CP170812_1_879 | -
acyl-coenzyme A ligase | ATP + CoA + ddca => PPi + H+ + AMP + Lauroyl-CoA | cytosol | 6.2.1.2, 6.2.1.3 | CP170812_1_879 | -
fatty-acid--CoA ligase (decanoate), peroxisomal | ATP + CoA + Decanoate => PPi + H+ + AMP + Decanoyl-CoA | cytosol | 6.2.1.2, 6.2.1.3 | CP170812_1_879 | -
fatty-acid--CoA ligase (Iso-C16:1) | ATP + CoA + Fatty acid (Iso-C16:1) <=> PPi + H+ + AMP + Iso-C16:1 CoA | cytosol | 6.2.1.2, 6.2.1.3 | CP170812_1_879 | -
fatty-acid--CoA ligase (anteiso-C17:1) | ATP + CoA + Fatty acid (Anteiso-C17:1) <=> PPi + H+ + AMP + Anteiso-C17:1 CoA | cytosol | 6.2.1.2, 6.2.1.3 | CP170812_1_879 | -
fatty-acid--CoA ligase (Iso-C17:1) | ATP + CoA + Fatty acid (Iso-C17:1) <=> PPi + H+ + AMP + Iso-C17:1 CoA | cytosol | 6.2.1.2, 6.2.1.3 | CP170812_1_879 | -
fatty-acid--CoA ligase (Iso-C14:0) | ATP + CoA + fa1 => PPi + AMP + Iso-C14:0 CoA | cytosol | 6.2.1.2, 6.2.1.3 | CP170812_1_879 | -
fatty-acid--CoA ligase (anteiso-C15:0) | ATP + CoA + fa4 => PPi + AMP + Anteiso-C15:0 CoA | cytosol | 6.2.1.2, 6.2.1.3 | CP170812_1_879 | -
fatty-acid--CoA ligase (Iso-C15:0) | ATP + CoA + fa3 => PPi + AMP + Iso-C15:0 CoA | cytosol | 6.2.1.2, 6.2.1.3 | CP170812_1_879 | -
fatty-acid--CoA ligase (Iso-C16:0) | ATP + CoA + fa6 => PPi + AMP + Iso-C16:0 CoA | cytosol | 6.2.1.2, 6.2.1.3 | CP170812_1_879 | -
fatty-acid--CoA ligase (Iso-C17:0) | ATP + CoA + fa11 => PPi + AMP + Iso-C17:0 CoA | cytosol | 6.2.1.2, 6.2.1.3 | CP170812_1_879 | -
acyl coa transferase (c18:1(c9)) | ATP + CoA + Oleate => PPi + H+ + AMP + cis-octadec-9-enoyl-coa | cytosol | 6.2.1.2, 6.2.1.3 | CP170812_1_879 | -